One subsystem of C_beijerinckii_791 (DriesClose/Validation-PaRMMoSaHN), a genome-scale metabolic model of an organism or community that the file does not name: 35 reactions and 8 genes.

- 3-Hydroxypropanoyl-CoA <-> H2O + Acrylyl-CoA in the cytosol. 3-Hydroxypropionyl-CoA hydro-lyase (EC 4.2.1.116), encoded by HFBJIN_01720 or HFBJIN_10555 or HFBJIN_23100.
- Acetyl-CoA + Myristoyl-CoA <-> CoA + 3-Oxopalmitoyl-CoA in the cytosol. myristoyl-CoA:acetylCoA C-myristoyltransferase (EC 2.3.1.9, 2.3.1.16), encoded by HFBJIN_02335 or HFBJIN_18645.
- NAD + (S)-3-Hydroxyhexadecanoyl-CoA <-> H+ + NADH + 3-Oxopalmitoyl-CoA in the cytosol. (S)-3-Hydroxyhexadecanoyl-CoA:NAD+ oxidoreductase (EC 1.1.1.35), encoded by HFBJIN_01740 or HFBJIN_05825 or HFBJIN_19555.
- 3-Hydroxyisovaleryl-CoA <-> H2O + H+ + Dimethylacryloyl-CoA in the cytosol. 3-Hydroxyisopentyl-CoA hydro-lyase (EC 4.2.1.17), encoded by HFBJIN_01720 or HFBJIN_10555 or HFBJIN_23100.
- (S)-3-Hydroxydodecanoyl-CoA <-> H2O + (2E)-Dodecenoyl-CoA in the cytosol. (S)-3-Hydroxydodecanoyl-CoA hydro-lyase (EC 4.2.1.74), encoded by HFBJIN_01720 or HFBJIN_10555 or HFBJIN_23100.
- 2-methyl-3-hydroxy-butyryl-CoA <-> H2O + Tiglyl-CoA in the cytosol. (2S,3S)-3-Hydroxy-2-methylbutanoyl-CoA hydro-liase (EC 4.2.1.17), encoded by HFBJIN_01720 or HFBJIN_10555 or HFBJIN_23100.
- H2O + H+ + Tiglyl-CoA <-> 3-Hydroxy-2-methyl-butyryl-CoA in the cytosol. Enoyl-CoA-hydratase-1 (EC 4.2.1.17), encoded by HFBJIN_01720 or HFBJIN_10555 or HFBJIN_23100.
- H2O + Methacrylyl-CoA <-> (S)-3-Hydroxyisobutyryl-CoA in the cytosol. (S)-3-Hydroxyisobutyryl-CoA hydro-lyase (EC 4.2.1.17), encoded by HFBJIN_01720 or HFBJIN_10555 or HFBJIN_23100.
- (S)-3-Hydroxyhexadecanoyl-CoA <-> H2O + (2E)-Hexadecenoyl-CoA in the cytosol. (S)-3-Hydroxyhexadecanoyl-CoA hydro-lyase (EC 4.2.1.74), encoded by HFBJIN_01720 or HFBJIN_10555 or HFBJIN_23100.
- NAD + (S)-3-Hydroxydodecanoyl-CoA <-> H+ + NADH + 3-Oxododecanoyl-CoA in the cytosol. (S)-3-Hydroxydodecanoyl-CoA:NAD+ oxidoreductase (EC 1.1.1.35), encoded by HFBJIN_01740 or HFBJIN_05825 or HFBJIN_19555.
- NAD + (S)-Hydroxydecanoyl-CoA <-> H+ + NADH + 3-Oxodecanoyl-CoA in the cytosol. (S)-Hydroxydecanoyl-CoA:NAD+ oxidoreductase (EC 1.1.1.35), encoded by HFBJIN_01740 or HFBJIN_05825 or HFBJIN_19555.
- (S)-Hydroxydecanoyl-CoA <-> H2O + (2E)-Decenoyl-CoA in the cytosol. (S)-Hydroxydecanoyl-CoA hydro-lyase (EC 4.2.1.74), encoded by HFBJIN_01720 or HFBJIN_10555 or HFBJIN_23100.
- NAD + (S)-Hydroxyoctanoyl-CoA <-> H+ + NADH + 3-Oxooctanoyl-CoA in the cytosol. (S)-Hydroxyoctanoyl-CoA:NAD+ oxidoreductase (EC 1.1.1.35), encoded by HFBJIN_01740 or HFBJIN_05825 or HFBJIN_19555.
- (S)-Hydroxyoctanoyl-CoA <-> H2O + (2E)-Octenoyl-CoA in the cytosol. (S)-Hydroxyoctanoyl-CoA hydro-lyase (EC 4.2.1.74), encoded by HFBJIN_01720 or HFBJIN_10555 or HFBJIN_23100.
- NAD + (S)-Hydroxyhexanoyl-CoA <-> H+ + NADH + 3-Oxohexanoyl-CoA in the cytosol. (S)-Hydroxyhexanoyl-CoA:NAD+ oxidoreductase (EC 1.1.1.35), encoded by HFBJIN_01740 or HFBJIN_05825 or HFBJIN_19555.
- (S)-Hydroxyhexanoyl-CoA <-> H2O + (2E)-Hexenoyl-CoA in the cytosol. (S)-Hydroxyhexanoyl-CoA hydro-lyase (EC 4.2.1.74), encoded by HFBJIN_01720 or HFBJIN_10555 or HFBJIN_23100.
- H2O + cis-2-Methyl-5-isopropylhexa-2,5-dienoyl-CoA <-> 3-Hydroxy-2,6-dimethyl-5-methylene-heptanoyl-CoA in the cytosol. cis-2-Methyl-5-isopropylhexa-2,5-dienoyl-CoA hydro-lyase (EC 4.2.1.17), encoded by HFBJIN_01720 or HFBJIN_10555 or HFBJIN_23100.
- H2O + trans-2-Methyl-5-isopropylhexa-2,5-dienoyl-CoA <-> 3-Hydroxy-2,6-dimethyl-5-methylene-heptanoyl-CoA in the cytosol. trans-2-Methyl-5-isopropylhexa-2,5-dienoyl-CoA hydro-lyase (EC 4.2.1.17), encoded by HFBJIN_01720 or HFBJIN_10555 or HFBJIN_23100.
- H2O + 5-Carboxy-2-pentenoyl-CoA <-> H+ + (3S)-3-Hydroxyadipyl-CoA in the cytosol. (3S)-3-hydroxyacyl-CoA hydro-lyase (EC 4.2.1.17), encoded by HFBJIN_01720 or HFBJIN_10555 or HFBJIN_23100.
- NAD + (S)-3-Hydroxyacyl-CoA <-> H+ + NADH + 3-Oxoacyl-CoA in the cytosol. (3S)-3-Hydroxyacyl-CoA:NAD+ oxidoreductase (EC 1.1.1.35), encoded by HFBJIN_01740 or HFBJIN_05825 or HFBJIN_19555.
- (S)-3-Hydroxyacyl-CoA <-> H2O + trans-2-Enoyl-CoA in the cytosol. (3S)-3-Hydroxyacyl-CoA hydro-lyase (EC 4.2.1.74), encoded by HFBJIN_01720 or HFBJIN_10555 or HFBJIN_23100.
- (R)-3-Hydroxyacyl-CoA <-> H2O + cis-2,3-Dehydroacyl-CoA in the cytosol. (3R)-3-Hydroxyacyl-CoA hydro-lyase (EC 4.2.1.17), encoded by HFBJIN_01720 or HFBJIN_10555 or HFBJIN_23100.
- H+ + NADH + 3-Oxotetradecanoyl-CoA -> NAD + (S)-3-Hydroxytetradecanoyl-CoA in the cytosol. (S)-3-Hydroxytetradecanoyl-CoA:NAD+ oxidoreductase (EC 1.1.1.35), encoded by HFBJIN_01740 or HFBJIN_05825 or HFBJIN_19555.
- (S)-3-Hydroxytetradecanoyl-CoA <-> H2O + (2E)-Tetradecenoyl-CoA in the cytosol. (S)-3-Hydroxytetradecanoyl-CoA hydro-lyase (EC 4.2.1.74), encoded by HFBJIN_01720 or HFBJIN_10555 or HFBJIN_23100.
- 3-Hydroxy-OPC8-CoA <-> H2O + trans-2-Enoyl-OPC8-CoA in the cytosol. rxn07679 (EC 4.2.1.74), encoded by HFBJIN_01720 or HFBJIN_10555 or HFBJIN_23100.
- NAD + 3-Hydroxy-OPC8-CoA <-> H+ + NADH + 3-Oxo-OPC8-CoA in the cytosol. rxn07680 (EC 1.1.1.35), encoded by HFBJIN_01740 or HFBJIN_05825 or HFBJIN_19555.
- 3-Hydroxy-OPC6-CoA <-> H2O + trans-2-Enoyl-OPC6-CoA in the cytosol. rxn07683 (EC 4.2.1.74), encoded by HFBJIN_01720 or HFBJIN_10555 or HFBJIN_23100.
- NAD + 3-Hydroxy-OPC6-CoA <-> H+ + NADH + 3-Oxo-OPC6-CoA in the cytosol. rxn07684 (EC 1.1.1.35), encoded by HFBJIN_01740 or HFBJIN_05825 or HFBJIN_19555.
- 3-Hydroxy-OPC4-CoA <-> H2O + trans-2-Enoyl-OPC4-CoA in the cytosol. rxn07687 (EC 4.2.1.74), encoded by HFBJIN_01720 or HFBJIN_10555 or HFBJIN_23100.
- NAD + 3-Hydroxy-OPC4-CoA <-> H+ + NADH + 3-Oxo-OPC4-CoA in the cytosol. rxn07688 (EC 1.1.1.35), encoded by HFBJIN_01740 or HFBJIN_05825 or HFBJIN_19555.
- NAD + (6Z,9Z,12Z,15Z,18Z,21Z)-3-Hydroxytetracosahexa-6,9,12,15,18,21- enoyl-CoA <-> H+ + NADH + (6Z,9Z,12Z,15Z,18Z,21Z)-3-Oxotetracosahexa-6,9,12,15,18,21-enoyl-CoA in the cytosol. rxn07726 (EC 1.1.1.35, 1.1.1.211), encoded by HFBJIN_01740 or HFBJIN_05825 or HFBJIN_19555.
- NAD + (6Z,9Z,12Z,15Z,18Z)-3-Hydroxytetracosapenta-6,9,12,15,18-enoyl-CoA <-> H+ + NADH + (6Z,9Z,12Z,15Z,18Z)-3-Oxotetracosapenta-6,9,12,15,18-enoyl-CoA in the cytosol. rxn07742 (EC 1.1.1.35, 1.1.1.211), encoded by HFBJIN_01740 or HFBJIN_05825 or HFBJIN_19555.
- H2O + (2E)-5-Methylhexa-2,4-dienoyl-CoA <-> 3-Hydroxy-5-methylhex-4-enoyl-CoA in the cytosol. 3-hydroxy-5-methylhex-4-enoyl-CoA hydro-lyase (EC 4.2.1.17), encoded by HFBJIN_01720 or HFBJIN_10555 or HFBJIN_23100.
- (S)-3-Hydroxyoctadecanoyl-CoA <-> H2O + (2E)-Octadecenoyl-CoA in the cytosol. 3-hydroxyacyl-CoA dehydratase (3-hydroxyoctadecanoyl-CoA) (EC 4.2.1.17), encoded by HFBJIN_01720 or HFBJIN_10555 or HFBJIN_23100.
- H2O + H+ + Methacrylyl-CoA <-> 3-Hydroxyisobutyryl-CoA in the cytosol. Enoyl-CoA hydratase (EC 4.2.1.17), encoded by HFBJIN_01720 or HFBJIN_10555 or HFBJIN_23100.

Genes: HFBJIN_01720, HFBJIN_10555, HFBJIN_23100, HFBJIN_02335, HFBJIN_18645, HFBJIN_01740, HFBJIN_05825, HFBJIN_19555

Subsystem: Spodoptera littoralis pheromone biosynthesis